Drug metabolism - other enzymes in Streptococcus oralis ATCC 35037
Subsystem of 655813.19 (emmamglass/ProbioticsAndWomensHealth), a genome-scale metabolic model of Streptococcus oralis ATCC 35037. It holds 9 reactions and 12 genes.
The model file names no subsystems; reactions are grouped by the subsystem or pathway that their identifiers have in BiGG, VMH, KEGG or MetaCyc, so a group may be only a fragment of its pathway.
The model names genes by KEGG entries, such as psyt:DSAG12_03462. These are probably homologs, not this organism's own genes.

reaction | equation | compartment | EC | gene rule | PMID
5-fluorouridine:phosphate alpha-D-ribosyltransferase | 5-FU + Ribose 1-phosphate → 5-Fluorouridine + Phosphate | cytosol | 2.4.2.3 | psyt:DSAG12_03462 | -
ATP:5-fluorouridine 5'-phosphotransferase | 5-Fluorouridine + ATP ⇌ 5-Fluorouridine monophosphate + ADP + H+ | cytosol | 2.7.1.48 | stv:V470_08980 or sor:SOR_0855 | -
5'-deoxy-5-fluorocytidine aminohydrolase | 5'-Deoxy-5-fluorocytidine + H2O + H+ ⇌ Doxifluridine + NH3 | cytosol | 3.5.4.5 | sagp:V193_04415 or stv:V470_03740 or sans:DK43_08140 | -
6-Methylthiopurine 5'-Monophosphate Ribonucleotide:Diphosphate Phospho-D-Ribosyltransferase | 6-Methylmercaptopurine + PRPP ⇌ 6-Methylthioinosine-5'-monophosphate + PPi + H+ | cytosol | 2.4.2.8 | strn:SNAG_0012 | -
6-Thioinosine 5'-Monophosphate:Diphosphate Phospho-D-Ribosyltransferase | Mercaptopurine + PRPP ⇌ 6-Thioinosine 5'-monophosphate + PPi + H+ | cytosol | 2.4.2.8 | strn:SNAG_0012 | -
6-thioinosine 5'-monophosphate:NAD+ oxidoreductase | H2O + NAD + 6-Thioinosine 5'-monophosphate ⇌ 6-Thioxanthine 5'-monophosphate + NADH + H+ | cytosol | 1.1.1.205 | std:SPPN_11335 or stab:STABA_v1c09680 | -
6-Thioxanthine 5'-Monophosphate:L-Glutamine Amido-Ligase (Amp-Forming) | 6-Thioxanthine 5'-monophosphate + H2O + ATP + L-Glutamine ⇌ 6-Thioguanosine monophosphate + PPi + AMP + L-Glutamate + 3 H+ | cytosol | 6.3.5.2 | sor:SOR_1131 or stv:V470_05550 | -
6-Thioguanosine Monophosphate:Diphosphate Phospho-D-Ribosyltransferase | Thioguanine + PRPP ⇌ PPi + H+ + 6-Thioguanosine monophosphate | cytosol | 2.4.2.8 | strn:SNAG_0012 | -
ATP:5-fluorodeoxyuridine 5'-phosphotransferase | Floxuridine + ATP ⇌ 5-Fluorodeoxyuridine monophosphate + ADP + H+ | cytosol | 2.7.1.21 | sor:SOR_1056 | -